One subsystem of Path2Models BMID000000140581, a genome-scale metabolic model of Rhodopseudomonas palustris (strain BisB18): 17 reactions and 32 genes.
The model assigns no subsystems; reactions are grouped by the KEGG pathway of their KEGG reaction, so a group may be only a fragment of its pathway. Arrows are two-way because the pipeline did not curate directions.

- ATP + L-aspartate(1-) ⇌ 4-phosphonato-L-aspartic acid(2-) + ADP in the intracellular. ATP:L-aspartate 4-phosphotransferase (EC 2.7.2.4), encoded by RPC_0514 or MetaCyc_GH3E_521_MONOMER.
- H(+) + 4-phosphonato-L-aspartic acid(2-) + NADPH ⇌ L-aspartate 4-semialdehyde + NADP(+) + phosphate in the intracellular. L-Aspartate-4-semialdehyde:NADP+ oxidoreductase (phosphorylating) (EC 1.2.1.11), encoded by RPC_0237 or MetaCyc_GH3E_241_MONOMER.
- H(+) + NADH(2-) + L-aspartate 4-semialdehyde ⇌ L-homoserine zwitterion + NAD(+) in the intracellular. L-Homoserine:NAD+ oxidoreductase (EC 1.1.1.3), encoded by RPC_2816.
- H(+) + L-aspartate 4-semialdehyde + NADPH ⇌ L-homoserine zwitterion + NADP(+) in the intracellular. L-homoserine:NADP+ oxidoreductase (EC 1.1.1.3), encoded by RPC_2816 or MetaCyc_GH3E_2852_MONOMER.
- H(+) + NADPH + (S)-2,3-dihydrodipicolinate ⇌ (S)-2,3,4,5-tetrahydrodipicolinate(2-) + NADP(+) in the intracellular. 2,3,4,5-Tetrahydrodipicolinate:NADP+ oxidoreductase (EC 1.3.1.26), encoded by RPC_0335.
- H(+) + NADH(2-) + (S)-2,3-dihydrodipicolinate ⇌ (S)-2,3,4,5-tetrahydrodipicolinate(2-) + NAD(+) in the intracellular. 2,3,4,5-Tetrahydrodipicolinate:NAD+ oxidoreductase (EC 1.3.1.26), encoded by RPC_0335.
- H2O + (S)-2,3,4,5-tetrahydrodipicolinate(2-) + succinyl-CoA(5-) ⇌ CoA + L-2-succinylamino-6-oxoheptanedioate(3-) in the intracellular. Succinyl-CoA:2,3,4,5-tetrahydropyridine-2,6-dicarboxylate N-succinyltransferase (EC 2.3.1.117), encoded by RPC_0811.
- L-2-succinylamino-6-oxoheptanedioate(3-) + L-glutamate ⇌ N-(3-carboxylatopropionyl)-LL-2,6-diaminopimelate(2-) + 2-oxoglutarate in the intracellular. N-Succinyl-L-2,6-diaminoheptanedioate:2-oxoglutarate amino-transferase (EC 2.6.1.17), encoded by RPC_4916 or MetaCyc_GH3E_4989_MONOMER.
- H2O + 2-oxoglutarate + acetyl-CoA(4-) ⇌ H(+) + (2R)-homocitrate + CoA in the intracellular. acetyl-CoA:2-oxoglutarate C-acetyltransferase (thioester-hydrolysing, carboxymethyl forming) (EC 2.3.3.14, 4.1.3.21), encoded by RPC_4450.
- H2O + but-1-ene-1,2,4-tricarboxylate ⇌ (2R)-homocitrate in the intracellular. 2-Hydroxybutane-1,2,4-tricarboxylate hydro-lyase (EC 4.2.1.114, 4.2.1.36, 4.2.1.79), encoded by RPC_0204.
- succinate(2-) + (2S,6S)-2,6-diaminopimelic acid dizwitterion ⇌ N-(3-carboxylatopropionyl)-LL-2,6-diaminopimelate(2-) + H2O in the intracellular. N-Succinyl-LL-2,6-diaminoheptanedioate amidohydrolase (EC 3.5.1.18), encoded by RPC_0809 or MetaCyc_GH3E_820_MONOMER.
- H(+) + H2O + (S)-2,3,4,5-tetrahydrodipicolinate(2-) ⇌ (S)-2-amino-6-oxopimelate in the intracellular. R04336 (EC 3.5.99.-), no gene assigned.
- pyruvate + L-aspartate 4-semialdehyde ⇌ H(+) + H2O + (4S)-4-hydroxy-2,3,4,5-tetrahydro-(2S)-dipicolinate in the intracellular. L-aspartate-4-semialdehyde hydro-lyase [adding pyruvate and cyclizing; (2S,4S)-4-hydroxy-2,3,4,5-tetrahydrodipicolinate-forming] (EC 4.3.3.-, 4.3.3.7), encoded by RPC_1160 or RPC_2147 or RPC_2629 or RPC_3385 or RPC_4382 or MetaCyc_GH3E_1174_MONOMER or MetaCyc_GH3E_2172_MONOMER or MetaCyc_GH3E_2662_MONOMER or MetaCyc_GH3E_3429_MONOMER or MetaCyc_GH3E_4448_MONOMER.
- H(+) + UDP-N-acetylmuramoyl-L-alanyl-D-glutamyl-6-carboxy-L-lysyl-D-alanyl-D-alanine + ADP + phosphate ⇌ UDP-N-acetylmuramoyl-L-alanyl-D-gamma-glutamyl-meso-2,6-diaminoheptanedioate(4-) + ATP + D-alanyl-D-alanine in the intracellular. UDP-N-acetylmuramoyl-L-alanyl-D-glutamyl-meso-2,6-diaminoheptanedioate:D-alanyl-D-alanine ligase(ADP-forming) (EC 6.3.2.10, 6.3.2.15), encoded by RPC_2190 or MetaCyc_GH3E_2216_MONOMER.
- H(+) + UDP-N-acetylmuramoyl-L-alanyl-D-gamma-glutamyl-meso-2,6-diaminoheptanedioate(4-) + ADP + phosphate ⇌ ATP + meso-2,6-diaminopimelic acid dizwitterion + UDP-N-acetylmuramoyl-L-alanyl-D-glutamate(4-) in the intracellular. UDP-N-acetylmuramoyl-L-alanyl-D-glutamate:(L)-meso-2,6-diaminoheptanedioate gamma-ligase (ADP-forming) (EC 6.3.2.13), encoded by RPC_2189 or MetaCyc_GH3E_2215_MONOMER.
- (2S,6S)-2,6-diaminopimelic acid dizwitterion ⇌ meso-2,6-diaminopimelic acid dizwitterion in the intracellular. LL-2,6-Diaminoheptanedioate 2-epimerase (EC 5.1.1.7), encoded by RPC_0215 or MetaCyc_GH3E_219_MONOMER.
- H(+) + meso-2,6-diaminopimelic acid dizwitterion ⇌ CO(2) + L-lysinium(1+) in the intracellular. meso-2,6-diaminoheptanedioate carboxy-lyase (L-lysine-forming) (EC 4.1.1.20), encoded by RPC_4873 or MetaCyc_GH3E_4945_MONOMER.

Genes: RPC_0514, MetaCyc_GH3E_521_MONOMER, RPC_0237, MetaCyc_GH3E_241_MONOMER, RPC_2816, MetaCyc_GH3E_2852_MONOMER, RPC_2190, MetaCyc_GH3E_2216_MONOMER, RPC_1160, RPC_2147, RPC_2629, RPC_3385, RPC_4382, MetaCyc_GH3E_1174_MONOMER, MetaCyc_GH3E_2172_MONOMER, MetaCyc_GH3E_2662_MONOMER, MetaCyc_GH3E_3429_MONOMER, MetaCyc_GH3E_4448_MONOMER, RPC_0335, RPC_0811, RPC_4916, MetaCyc_GH3E_4989_MONOMER, RPC_0809, MetaCyc_GH3E_820_MONOMER, RPC_0215, MetaCyc_GH3E_219_MONOMER, RPC_4873, MetaCyc_GH3E_4945_MONOMER, RPC_4450, RPC_2189, MetaCyc_GH3E_2215_MONOMER, RPC_0204

Subsystem: Lysine biosynthesis